One subsystem of EMBL GEMs Clostridium sartagoforme AAU1, a genome-scale metabolic model of Clostridium sartagoforme AAU1: 35 reactions and 10 genes.
The model file names no subsystems; reactions are grouped by the subsystem or pathway that their identifiers have in BiGG, VMH, KEGG or MetaCyc, so a group may be only a fragment of its pathway.

- Tetradecenoyl-CoA (n-C14:1CoA) <=> Trans-Tetradec-2-enoyl-CoA in the cytosol. 3-cis-2-trans-enoyl-CoA isomerase (EC 5.3.3.8), encoded by WP_016205741.1 or WP_016206655.1.
- (S)-3-Hydroxytetradecanoyl-CoA <=> H2O + Trans-Tetradec-2-enoyl-CoA in the cytosol. 3-hydroxyacyl-CoA dehydratase (3-hydroxytetradecanoyl-CoA) (EC 4.2.1.74), encoded by WP_016205741.1.
- Hexadecenoyl-CoA (n-C16:1CoA) <=> Trans-Hexadec-2-enoyl-CoA in the cytosol. 3-cis-2-trans-enoyl-CoA isomerase (EC 5.3.3.8), encoded by WP_016205741.1 or WP_016206655.1.
- FAD + Palmitoyl-CoA (n-C16:0CoA) <=> FADH2 + Trans-Hexadec-2-enoyl-CoA in the cytosol. Acyl-CoA dehydrogenase (hexadecanoyl-CoA) (EC 1.3.99.3), no gene assigned.
- (S)-3-Hydroxyhexadecanoyl-CoA <=> H2O + Trans-Hexadec-2-enoyl-CoA in the cytosol. 3-hydroxyacyl-CoA dehydratase (3-hydroxyhexadecanoyl-CoA) (EC 4.2.1.74), encoded by WP_016205741.1.
- Octadecenoyl-CoA (n-C18:1CoA) <=> Trans-Octadec-2-enoyl-CoA in the cytosol. 3-cis-2-trans-enoyl-CoA isomerase (EC 5.3.3.8), encoded by WP_016205741.1 or WP_016206655.1.
- (S)-3-Hydroxyoctadecanoyl-CoA <=> H2O + Trans-Octadec-2-enoyl-CoA in the cytosol. 3-hydroxyacyl-CoA dehydratase (3-hydroxyoctadecanoyl-CoA) (EC 4.2.1.134), encoded by WP_016205741.1.
- 2 Acetyl-CoA <=> Acetoacetyl-CoA + CoA in the cytosol. Acetyl-CoA C-acetyltransferase (EC 2.3.1.9), encoded by WP_016205960.1 or WP_016208055.1.
- Acetoacetyl-CoA + H+ + NADH <=> (S)-3-Hydroxybutanoyl-CoA + NAD+ in the cytosol. 3-hydroxyacyl-CoA dehydrogenase (acetoacetyl-CoA) (EC 1.1.1.35), encoded by WP_016205737.1.
- (S)-3-Hydroxybutanoyl-CoA <=> Crotonoyl-CoA + H2O in the cytosol. 3-hydroxyacyl-CoA dehydratase (3-hydroxybutanoyl-CoA) (EC 4.2.1.55), encoded by WP_016205741.1.
- (S)-3-Hydroxybutanoyl-CoA + NAD+ => Acetoacetyl-CoA + H+ + NADH in the cytosol. 3-hydroxyacyl-CoA dehydrogenase (acetoacetyl-CoA) (EC 1.1.1.35), encoded by WP_016206655.1.
- Acetyl-CoA + Butanoyl-CoA <=> 3-Oxohexanoyl-CoA + CoA in the cytosol. Acetyl-CoA C-acyltransferase (butanoyl-CoA) (r) (EC 2.3.1.9), encoded by WP_016205960.1.
- 3-Oxohexanoyl-CoA + H+ + NADH <=> (S)-3-Hydroxyhexanoyl-CoA + NAD+ in the cytosol. 3-hydroxyacyl-CoA dehydrogenase (3-oxohexanoyl-CoA) (EC 1.1.1.35), encoded by WP_016205737.1.
- (S)-3-Hydroxyhexanoyl-CoA <=> H2O + Trans-Hex-2-enoyl-CoA in the cytosol. 3-hydroxyacyl-CoA dehydratase (3-hydroxyhexanoyl-CoA) (EC 4.2.1.74), encoded by WP_016205741.1.
- (S)-3-Hydroxyhexanoyl-CoA + NAD+ => 3-Oxohexanoyl-CoA + H+ + NADH in the cytosol. 3-hydroxyacyl-CoA dehydrogenase (3-oxohexanoyl-CoA) (EC 1.1.1.35), encoded by WP_016206655.1.
- 3-Oxooctadecanoyl-CoA + CoA <=> Acetyl-CoA + Palmitoyl-CoA (n-C16:0CoA) in the cytosol. Acetyl-CoA acyltransferase (hexadecanoyl-CoA), (r), no gene assigned.
- Acetyl-CoA + ATP + Bicarbonate => ADP + H+ + Malonyl-CoA + Phosphate in the cytosol. Acetyl-CoA carboxylase (EC 6.4.1.2), no gene assigned.
- Acyl carrier protein + Malonyl-CoA <=> CoA + Malonyl-[acyl-carrier protein] in the cytosol. Malonyl-CoA-ACP transacylase (EC 2.3.1.86), encoded by WP_016206401.1 and WP_016207079.1.
- Acetyl-ACP + H+ + Malonyl-[acyl-carrier protein] => Acyl carrier protein + Acetoacetyl-ACP + CO2 in the cytosol. Beta-ketoacyl-ACP synthase (EC 2.3.1.86), encoded by WP_016205812.1 or WP_016207077.1 or WP_016207082.1.
- Acyl carrier protein + Acetyl-CoA <=> Acetyl-ACP + CoA in the cytosol. Acetyl-CoA ACP transacylase (EC 2.3.1.86), encoded by WP_016205812.1 or WP_016207082.1 or (WP_016206401.1 and WP_016207082.1).
- Acetyl-CoA + H+ + Malonyl-[acyl-carrier protein] => Acetoacetyl-ACP + CO2 + CoA in the cytosol. Beta-ketoacyl-ACP synthase (2) (EC 2.3.1.180), encoded by WP_016205812.1 or WP_016207082.1.
- H+ + Malonyl-[acyl-carrier protein] => Acetyl-ACP + CO2 in the cytosol. Malonyl-ACP decarboxylase (EC 4.1.1.87), encoded by WP_016205812.1 or WP_016207082.1.
- (S)-3-Hydroxydecanoyl-CoA <=> Trans-Dec-2-enoyl-CoA + H2O in the cytosol. 3-hydroxyacyl-CoA dehydratase (3-hydroxydecanoyl-CoA) (EC 4.2.1.74), encoded by WP_016205741.1.
- 3-Oxooctanoyl-CoA + H+ + NADH <=> (S)-3-Hydroxyoctanoyl-CoA + NAD+ in the cytosol. 3-hydroxyacyl-CoA dehydrogenase (3-oxooctanoyl-CoA) (EC 1.1.1.35), encoded by WP_016205737.1.
- (S)-3-Hydroxyoctanoyl-CoA + NAD+ => 3-Oxooctanoyl-CoA + H+ + NADH in the cytosol. 3-hydroxyacyl-CoA dehydrogenase (3-oxooctanoyl-CoA) (EC 1.1.1.35), encoded by WP_016206655.1.
- 3-Oxodecanoyl-CoA + H+ + NADH <=> (S)-3-Hydroxydecanoyl-CoA + NAD+ in the cytosol. 3-hydroxyacyl-CoA dehydrogenase (3-oxodecanoyl-CoA) (EC 1.1.1.35), encoded by WP_016205737.1.
- (S)-3-Hydroxydecanoyl-CoA + NAD+ => 3-Oxodecanoyl-CoA + H+ + NADH in the cytosol. 3-hydroxyacyl-CoA dehydrogenase (3-oxodecanoyl-CoA) (EC 1.1.1.35), encoded by WP_016206655.1.
- 3-Oxododecanoyl-CoA + H+ + NADH <=> (S)-3-Hydroxydodecanoyl-CoA + NAD+ in the cytosol. 3-hydroxyacyl-CoA dehydrogenase (3-oxododecanoyl-CoA) (EC 1.1.1.35), encoded by WP_016205737.1.
- (S)-3-Hydroxydodecanoyl-CoA + NAD+ => 3-Oxododecanoyl-CoA + H+ + NADH in the cytosol. 3-hydroxyacyl-CoA dehydrogenase (3-oxododecanoyl-CoA) (EC 1.1.1.35), encoded by WP_016206655.1.
- 3-Oxotetradecanoyl-CoA + H+ + NADH <=> (S)-3-Hydroxytetradecanoyl-CoA + NAD+ in the cytosol. 3-hydroxyacyl-CoA dehydrogenase (3-oxotetradecanoyl-CoA) (EC 1.1.1.35), encoded by WP_016205737.1.
- (S)-3-Hydroxytetradecanoyl-CoA + NAD+ => 3-Oxotetradecanoyl-CoA + H+ + NADH in the cytosol. 3-hydroxyacyl-CoA dehydrogenase (3-oxotetradecanoyl-CoA) (EC 1.1.1.35), encoded by WP_016206655.1.
- 3-Oxohexadecanoyl-CoA + H+ + NADH <=> (S)-3-Hydroxyhexadecanoyl-CoA + NAD+ in the cytosol. 3-hydroxyacyl-CoA dehydrogenase (3-oxohexadecanoyl-CoA) (EC 1.1.1.35), encoded by WP_016205737.1.
- (S)-3-Hydroxyhexadecanoyl-CoA + NAD+ => 3-Oxohexadecanoyl-CoA + H+ + NADH in the cytosol. 3-hydroxyacyl-CoA dehydrogenase (3-oxohexadecanoyl-CoA) (EC 1.1.1.35), encoded by WP_016206655.1.
- 3-Oxooctadecanoyl-CoA + H+ + NADH <=> (S)-3-Hydroxyoctadecanoyl-CoA + NAD+ in the cytosol. 3-hydroxyacyl-CoA dehydrogenase (3-oxooctadecanoyl-CoA), peroxisomal (EC 1.1.1.35), encoded by WP_016205737.1.
- (S)-3-Hydroxyoctadecanoyl-CoA + NAD+ => 3-Oxooctadecanoyl-CoA + H+ + NADH in the cytosol. 3-hydroxyacyl-CoA dehydrogenase (3-oxooctadecanoyl-CoA) (EC 1.1.1.35), encoded by WP_016206655.1.

Subsystem: Membrane Lipid Metabolism